E. coli iJR904 (bioasp/meneco-pp): Alanine and Aspartate Metabolism
Organism: an organism or community that the file does not name
5 reactions.
The model file names no subsystems; reactions are grouped by the subsystem or pathway that their identifiers have in BiGG, VMH, KEGG or MetaCyc, so a group may be only a fragment of its pathway.

1. Alanine racemase (ALAR), EC 5.1.1.1
   ala-L <-> ala-D  (cytosol)

2. D-Amino acid dehydrogenase (DAAD), EC 1.4.99.1
   ala-D + FAD + H2O -> Pyruvate + FADH2 + Ammonium  (cytosol)

3. L-asparaginase (ASNNpp), EC 3.5.1.1, 3.5.1.38, 3.5.5.4
   asn-L + H2O -> asp-L + Ammonium  (periplasm)

4. Asparagine synthetase (ASNS2), EC 6.3.1.1, 6.3.5.4
   asp-L + ATP C10H12N5O13P3 + Ammonium -> H+ + Diphosphate + asn-L + AMP C10H12N5O7P  (cytosol)

5. Aspartate transaminase (ASPTA), EC 2.6.1.1
   2-Oxoglutarate + asp-L <-> glu-L + Oxaloacetate  (cytosol)